Model Exported from COBRA Toolbox (emilpaulitz/PCM): ABA precursors
Organism: an organism or community that the file does not name
10 reactions and 3 genes.

- Violaxanthin -> neoxanthin in the chloroplast. violaxanthin-neoxanthin isomerase (epoxide-opening) (EC 5.3.99.9), no gene assigned.
- neoxanthin -> Violaxanthin in the chloroplast. violaxanthin-neoxanthin isomerase (epoxide-opening) (reversible) (EC 5.3.99.9), no gene assigned.
- neoxanthin -> 9'-cis-Neoxanthin in the chloroplast. rxn04758 (EC 1.14.15.24), encoded by ATJea_4G32540.
- 9'-cis-Neoxanthin -> neoxanthin in the chloroplast. R06949 (reversible) (EC 1.14.15.24), encoded by ATJea_4G32540.
- neoxanthin -> 9'-cis-Neoxanthin in the chloroplast. rxn04758 (EC 1.14.15.24), encoded by ATJea_5G51440.
- 9'-cis-Neoxanthin -> neoxanthin in the chloroplast. R06949 (reversible) (EC 1.14.15.24), encoded by ATJea_5G51440.
- O2, oxygen + 9'-cis-Neoxanthin -> Xanthoxin + C25-Allenic-apo-aldehyde in the chloroplast. 9'-cis-Neoxanthin:9-cis-epoxycarotenoid dioxygenase (EC 1.13.11.51), encoded by ATJea_3G23550.
- Xanthoxin + C25-Allenic-apo-aldehyde -> O2, oxygen + 9'-cis-Neoxanthin in the chloroplast. 9'-cis-Neoxanthin:9-cis-epoxycarotenoid dioxygenase (reversible) (EC 1.13.11.51), encoded by ATJea_3G23550.
- Xanthoxin [chloroplast] -> Xanthoxin [cytosol]. Xanthoxin transporter, precursor for ABA production, no gene assigned.
Boundary reactions, chloroplast, leaves the system: C25-Allenic-apo-aldehyde.

Genes: ATJea_4G32540, ATJea_5G51440, ATJea_3G23550